Porphyrin metabolism - Shewanella sp. W3-18-1
KEGG pathway shw00860
Organism: Shewanella sp. W3-18-1 (Prokaryotes > Bacteria > other Gammaproteobacteria > Shewanella)
Projected from a reference pathway through KEGG orthologs, so not all of it need apply to this organism.
Class: Metabolism > Metabolism of cofactors and vitamins

## Heme biosynthesis, plants and bacteria, glutamate => heme (module M00121, complete in this genome)
1. L-Glutamate => L-Glutamyl-tRNA(Glu). tRNA(Glu) + L-Glutamate + ATP <=> L-Glutamyl-tRNA(Glu) + Diphosphate + AMP (R05578, EC 6.1.1.17). Catalysed by glutamyl-tRNA synthetase: Sputw3181_1509.
2. L-Glutamyl-tRNA(Glu) => (S)-4-Amino-5-oxopentanoate. L-Glutamyl-tRNA(Glu) + NADPH + H+ <=> (S)-4-Amino-5-oxopentanoate + tRNA(Glu) + NADP+ (R04109, EC 1.2.1.70). Catalysed by glutamyl-tRNA reductase: Sputw3181_3375.
3. (S)-4-Amino-5-oxopentanoate => 5-Aminolevulinate. 5-Aminolevulinate <=> (S)-4-Amino-5-oxopentanoate (R02272, EC 5.4.3.8). Catalysed by glutamate-1-semialdehyde 2,1-aminomutase: Sputw3181_3045.
4. 5-Aminolevulinate => Porphobilinogen. 2 5-Aminolevulinate <=> Porphobilinogen + 2 H2O (R00036, EC 4.2.1.24). Catalysed by porphobilinogen synthase: Sputw3181_3673, Sputw3181_2270.
5. Porphobilinogen => Hydroxymethylbilane. 4 Porphobilinogen + H2O <=> Hydroxymethylbilane + 4 Ammonia (R00084, EC 2.5.1.61). Catalysed by hydroxymethylbilane synthase: Sputw3181_3726.
6. Hydroxymethylbilane => Uroporphyrinogen III. Hydroxymethylbilane <=> Uroporphyrinogen III + H2O (R03165, EC 4.2.1.75). Catalysed by uroporphyrinogen-III synthase: Sputw3181_3727.
7. Uroporphyrinogen III => Coproporphyrinogen III. Uroporphyrinogen III <=> Coproporphyrinogen III + 4 CO2 (R03197, EC 4.1.1.37). Catalysed by uroporphyrinogen decarboxylase: Sputw3181_0537.
8. Coproporphyrinogen III => Protoporphyrinogen IX. Coproporphyrinogen III + Oxygen <=> Protoporphyrinogen IX + 2 CO2 + 2 H2O (R03220, EC 1.3.3.3). Catalysed by coproporphyrinogen III oxidase: Sputw3181_0030. Alternatively: Coproporphyrinogen III + 2 S-Adenosyl-L-methionine <=> Protoporphyrinogen IX + 2 CO2 + 2 L-Methionine + 2 5'-Deoxyadenosine (R06895, EC 1.3.98.3). Catalysed by oxygen-independent coproporphyrinogen III oxidase: Sputw3181_0039.
9. Protoporphyrinogen IX => Protoporphyrin. Protoporphyrinogen IX + 3 Quinone <=> Protoporphyrin + 3 Hydroquinone (R09489, EC 1.3.5.3). Catalysed by menaquinone-dependent protoporphyrinogen oxidase: Sputw3181_0019, Sputw3181_0907, Sputw3181_0017.
10. Protoporphyrin => Heme. Protoporphyrin + Fe2+ <=> Heme + 2 H+ (R00310, EC 4.98.1.1). Catalysed by protoporphyrin/coproporphyrin ferrochelatase: Sputw3181_1328, Sputw3181_1712.

## Cobalamin biosynthesis, cobyrinate a,c-diamide => cobalamin (module M00122, complete in this genome)
1. Cob(II)yrinate a,c diamide => Adenosyl cobyrinate a,c diamide. 2 ATP + 2 Cob(II)yrinate a,c diamide + [Reduced NADPH---hemoprotein reductase] <=> 2 Triphosphate + 2 Adenosyl cobyrinate a,c diamide + [Oxidized NADPH---hemoprotein reductase] (R12184, EC 2.5.1.17). Catalysed by cob(I)alamin adenosyltransferase: Sputw3181_0990.
2. Adenosyl cobyrinate a,c diamide => Adenosyl cobyrinate hexaamide. Adenosyl cobyrinate a,c diamide + 4 L-Glutamine + 4 ATP + 4 H2O <=> Adenosyl cobyrinate hexaamide + 4 L-Glutamate + 4 Orthophosphate + 4 ADP (R05225, EC 6.3.5.10). Catalysed by adenosylcobyric acid synthase: Sputw3181_0989.
3. Adenosyl cobyrinate hexaamide => Adenosyl cobinamide. ATP + Adenosyl cobyrinate hexaamide + (R)-1-Aminopropan-2-ol <=> ADP + Orthophosphate + Adenosyl cobinamide (R07302, EC 6.3.1.10). Catalysed by adenosylcobinamide-phosphate synthase: Sputw3181_3031.
4. Adenosyl cobinamide => Adenosyl cobinamide phosphate. Adenosyl cobinamide + ATP <=> Adenosyl cobinamide phosphate + ADP (R05221, EC 2.7.1.156). Catalysed by adenosylcobinamide kinase / adenosylcobinamide-phosphate guanylyltransferase: Sputw3181_0988. Alternatively: Adenosyl cobinamide + GTP <=> Adenosyl cobinamide phosphate + GDP (R06558, EC 2.7.1.156). Catalysed by adenosylcobinamide kinase / adenosylcobinamide-phosphate guanylyltransferase: Sputw3181_0988.
Alternative to steps 3-4: Adenosyl cobyrinate hexaamide => Adenosyl cobinamide phosphate. Adenosyl cobyrinate hexaamide + D-1-Aminopropan-2-ol O-phosphate + ATP <=> Adenosyl cobinamide phosphate + ADP + Orthophosphate (R06529, EC 6.3.1.10). Catalysed by adenosylcobinamide-phosphate synthase: Sputw3181_3031.
5. Adenosyl cobinamide phosphate => Adenosine-GDP-cobinamide. Adenosyl cobinamide phosphate + GTP <=> Adenosine-GDP-cobinamide + Diphosphate (R05222, EC 2.7.7.62). Catalysed by adenosylcobinamide kinase / adenosylcobinamide-phosphate guanylyltransferase: Sputw3181_0988.
6. New starting compound: Dimethylbenzimidazole => N1-(5-Phospho-alpha-D-ribosyl)-5,6-dimethylbenzimidazole. Nicotinate D-ribonucleotide + Dimethylbenzimidazole <=> Nicotinate + N1-(5-Phospho-alpha-D-ribosyl)-5,6-dimethylbenzimidazole + H+ (R04148, EC 2.4.2.21). Catalysed by nicotinate-nucleotide--dimethylbenzimidazole phosphoribosyltransferase: Sputw3181_0986.
7. N1-(5-Phospho-alpha-D-ribosyl)-5,6-dimethylbenzimidazole => alpha-Ribazole. N1-(5-Phospho-alpha-D-ribosyl)-5,6-dimethylbenzimidazole + H2O <=> alpha-Ribazole + Orthophosphate (R04594, EC 3.1.3.73). Catalysed by alpha-ribazole phosphatase: Sputw3181_0983.
8. Adenosine-GDP-cobinamide + alpha-Ribazole => Cobamide coenzyme. Cobamide coenzyme + GMP <=> Adenosine-GDP-cobinamide + alpha-Ribazole (R05223, EC 2.7.8.26). Catalysed by adenosylcobinamide-GDP ribazoletransferase: Sputw3181_0987.

## Siroheme biosynthesis, glutamyl-tRNA => siroheme (module M00846, partly present)
1. L-Glutamyl-tRNA(Glu) => (S)-4-Amino-5-oxopentanoate. Reaction R04109 (Sputw3181_3375), as in step 2 of module M00121.
2. (S)-4-Amino-5-oxopentanoate => 5-Aminolevulinate. Reaction R02272 (Sputw3181_3045), as in step 3 of module M00121.
3. 5-Aminolevulinate => Porphobilinogen. Reaction R00036 (Sputw3181_3673, Sputw3181_2270), as in step 4 of module M00121.
4. Porphobilinogen => Hydroxymethylbilane. Reaction R00084 (Sputw3181_3726), as in step 5 of module M00121.
5. Hydroxymethylbilane => Uroporphyrinogen III. Reaction R03165 (Sputw3181_3727), as in step 6 of module M00121.
6. Uroporphyrinogen III => Precorrin 2. 2 S-Adenosyl-L-methionine + Uroporphyrinogen III <=> 2 S-Adenosyl-L-homocysteine + Precorrin 2 (R03194, EC 2.1.1.107). Catalysed by uroporphyrin-III C-methyltransferase: Sputw3181_0901; uroporphyrin-III C-methyltransferase: Sputw3181_3728.
7. Precorrin 2 => Sirohydrochlorin. Precorrin 2 + NAD+ <=> Sirohydrochlorin + NADH + H+ (R03947, EC 1.3.1.76). Catalysed by precorrin-2 dehydrogenase: Sputw3181_1529.
8. Sirohydrochlorin => Siroheme. Reaction R02864. No gene is listed for this step.

## Further reactions
Hydrogenobyrinate a,c diamide => Cob(II)yrinate a,c diamide. Hydrogenobyrinate a,c diamide + Cobalt ion + ATP + H2O <=> Cob(II)yrinate a,c diamide + Orthophosphate + ADP + H+ (R05227, EC 6.6.1.2). Catalysed by cobaltochelatase CobN: Sputw3181_1668; cobaltochelatase CobS: Sputw3181_1155; cobaltochelatase CobT: Sputw3181_1159.
Coproporphyrin III => Fe-coproporphyrin III. Fe-coproporphyrin III + 2 H+ <=> Coproporphyrin III + Fe2+ (R11329, EC 4.99.1.9). Catalysed by protoporphyrin/coproporphyrin ferrochelatase: Sputw3181_1328, Sputw3181_1712.
Cob(I)yrinate a,c diamide => Adenosyl cobyrinate a,c diamide. Cob(I)yrinate a,c diamide + ATP <=> Adenosyl cobyrinate a,c diamide + Triphosphate (R05220, EC 2.5.1.17). Catalysed by cob(I)alamin adenosyltransferase: Sputw3181_0990.
Uroporphyrinogen I => Coproporphyrinogen I. Uroporphyrinogen I <=> Coproporphyrinogen I + 4 CO2 (R04972, EC 4.1.1.37). Catalysed by uroporphyrinogen decarboxylase: Sputw3181_0537.
Fe2+ => Fe3+. Oxygen + 4 Fe2+ + 4 H+ <=> 4 Fe3+ + 2 H2O (R00078, EC 1.16.3.1). Catalysed by bacterioferritin: Sputw3181_3227, Sputw3181_3228.
Heme => Heme O. Heme + H2O + trans,trans-Farnesyl diphosphate <=> Heme O + Diphosphate (R07411, EC 2.5.1.141). Catalysed by heme o synthase: Sputw3181_0091, Sputw3181_0126.
Heme O => Heme A. Heme O + H2O + 2 Acceptor <=> Heme A + 2 Reduced acceptor (R07412, EC 1.17.99.9). Catalysed by heme a synthase: Sputw3181_0127.
Heme => Biliverdin-IX-delta + Fe2+. Heme + 3 Reduced acceptor + 3 Oxygen <=> Biliverdin-IX-delta + CO + Fe2+ + 3 Acceptor + 3 H2O (R11816, EC 1.14.99.58). Catalysed by heme oxygenase (biliverdin-IX-beta and delta-forming): Sputw3181_3199.
Heme => Biliverdin-IX-beta + Fe2+. Heme + 3 Reduced acceptor + 3 Oxygen <=> Biliverdin-IX-beta + CO + Fe2+ + 3 Acceptor + 3 H2O (R11817, EC 1.14.99.58). Catalysed by heme oxygenase (biliverdin-IX-beta and delta-forming): Sputw3181_3199.
Cob(I)alamin => Cobamide coenzyme. ATP + Cob(I)alamin <=> Triphosphate + Cobamide coenzyme (R01492, EC 2.5.1.17). Catalysed by cob(I)alamin adenosyltransferase: Sputw3181_0990.
Cobinamide => Adenosyl cobinamide. ATP + Cobinamide <=> Triphosphate + Adenosyl cobinamide (R07268, EC 2.5.1.17). Catalysed by cob(I)alamin adenosyltransferase: Sputw3181_0990.

## Modules complete in this genome
Heme biosynthesis, plants and bacteria, glutamate => heme (M00121)
Cobalamin biosynthesis, cobyrinate a,c-diamide => cobalamin (M00122)
